A KEGG organism pathway
Organism: Marinomonas sp. THO17 (Prokaryotes > Bacteria > other Gammaproteobacteria > Marinomonas)
Genes are placed on KEGG's reference pathway by orthology. The organism may not use every step.
Only part of this genome's gene assignments is listed here.

Reactions:
UDP-N-acetyl-alpha-D-glucosamine => UDP-N-acetyl-3-(1-carboxyvinyl)-D-glucosamine. Phosphoenolpyruvate + UDP-N-acetyl-alpha-D-glucosamine <=> UDP-N-acetyl-3-(1-carboxyvinyl)-D-glucosamine + Orthophosphate (R00660, EC 2.5.1.7). Catalysed by UDP-N-acetylglucosamine 1-carboxyvinyltransferase: murA (THO17_01760).
UDP-N-acetyl-3-(1-carboxyvinyl)-D-glucosamine => UDP-N-acetylmuramate. UDP-N-acetylmuramate + NAD+ <=> UDP-N-acetyl-3-(1-carboxyvinyl)-D-glucosamine + NADH + H+ (R03191, EC 1.3.1.98). Catalysed by UDP-N-acetylmuramate dehydrogenase: murB (THO17_03420).
UDP-N-acetylmuramate => UDP-N-acetylmuramoyl-L-alanine. ATP + UDP-N-acetylmuramate + L-Alanine <=> ADP + Orthophosphate + UDP-N-acetylmuramoyl-L-alanine (R03193, EC 6.3.2.8). Catalysed by UDP-N-acetylmuramate--alanine ligase: murC (THO17_07570).
UDP-N-acetylmuramoyl-L-alanine => UDP-N-acetylmuramoyl-L-alanyl-D-glutamate. ATP + UDP-N-acetylmuramoyl-L-alanine + D-Glutamate <=> ADP + Orthophosphate + UDP-N-acetylmuramoyl-L-alanyl-D-glutamate (R02783, EC 6.3.2.9). Catalysed by UDP-N-acetylmuramoylalanine--D-glutamate ligase: murD (THO17_07600).
UDP-N-acetylmuramoyl-L-alanyl-gamma-D-glutamyl-L-lysine + D-Alanyl-D-alanine => UDPMurNAc(oyl-L-Ala-D-gamma-Glu-L-Lys-D-Ala-D-Ala). ATP + UDP-N-acetylmuramoyl-L-alanyl-gamma-D-glutamyl-L-lysine + D-Alanyl-D-alanine <=> ADP + Orthophosphate + UDPMurNAc(oyl-L-Ala-D-gamma-Glu-L-Lys-D-Ala-D-Ala) (R04573, EC 6.3.2.10). Catalysed by UDP-N-acetylmuramoyl-tripeptide--D-alanyl-D-alanine ligase: THO17_07620.
UDPMurNAc(oyl-L-Ala-D-gamma-Glu-L-Lys-D-Ala-D-Ala) + di-trans,poly-cis-Undecaprenyl phosphate => MurAc(oyl-L-Ala-D-gamma-Glu-L-Lys-D-Ala-D-Ala)-diphospho-undecaprenol. UDPMurNAc(oyl-L-Ala-D-gamma-Glu-L-Lys-D-Ala-D-Ala) + di-trans,poly-cis-Undecaprenyl phosphate <=> UMP + MurAc(oyl-L-Ala-D-gamma-Glu-L-Lys-D-Ala-D-Ala)-diphospho-undecaprenol (R05629, EC 2.7.8.13). Catalysed by phospho-N-acetylmuramoyl-pentapeptide-transferase: mraY (THO17_07610).
MurAc(oyl-L-Ala-D-gamma-Glu-L-Lys-D-Ala-D-Ala)-diphospho-undecaprenol => Undecaprenyl-diphospho-N-acetylmuramoyl-(N-acetylglucosamine)-L-alanyl-gamma-D-glutamyl-L-lysyl-D-alanyl-D-alanine. MurAc(oyl-L-Ala-D-gamma-Glu-L-Lys-D-Ala-D-Ala)-diphospho-undecaprenol + UDP-N-acetyl-alpha-D-glucosamine <=> Undecaprenyl-diphospho-N-acetylmuramoyl-(N-acetylglucosamine)-L-alanyl-gamma-D-glutamyl-L-lysyl-D-alanyl-D-alanine + UDP (R05662, EC 2.4.1.227). Catalysed by UDP-N-acetylglucosamine--N-acetylmuramyl-(pentapeptide) pyrophosphoryl-undecaprenol N-acetylglucosamine transferase: murG (THO17_07580).
UDP-N-acetylmuramoyl-L-alanyl-D-glutamate => UDP-N-acetylmuramoyl-L-alanyl-gamma-D-glutamyl-meso-2,6-diaminopimelate. ATP + UDP-N-acetylmuramoyl-L-alanyl-D-glutamate + meso-2,6-Diaminoheptanedioate <=> ADP + Orthophosphate + UDP-N-acetylmuramoyl-L-alanyl-gamma-D-glutamyl-meso-2,6-diaminopimelate (R02788, EC 6.3.2.13). Catalysed by UDP-N-acetylmuramoyl-L-alanyl-D-glutamate--2,6-diaminopimelate ligase: THO17_07630.
UDP-N-acetylmuramoyl-L-alanyl-gamma-D-glutamyl-meso-2,6-diaminopimelate + D-Alanyl-D-alanine => UDP-N-acetylmuramoyl-L-alanyl-D-glutamyl-6-carboxy-L-lysyl-D-alanyl-D-alanine. ATP + UDP-N-acetylmuramoyl-L-alanyl-gamma-D-glutamyl-meso-2,6-diaminopimelate + D-Alanyl-D-alanine <=> ADP + Orthophosphate + UDP-N-acetylmuramoyl-L-alanyl-D-glutamyl-6-carboxy-L-lysyl-D-alanyl-D-alanine (R04617, EC 6.3.2.10). Catalysed by UDP-N-acetylmuramoyl-tripeptide--D-alanyl-D-alanine ligase: THO17_07620.
UDP-N-acetylmuramoyl-L-alanyl-D-glutamyl-6-carboxy-L-lysyl-D-alanyl-D-alanine + di-trans,poly-cis-Undecaprenyl phosphate => Undecaprenyl-diphospho-N-acetylmuramoyl-L-alanyl-D-glutamyl-meso-2,6-diaminopimeloyl-D-alanyl-D-alanine. UDP-N-acetylmuramoyl-L-alanyl-D-glutamyl-6-carboxy-L-lysyl-D-alanyl-D-alanine + di-trans,poly-cis-Undecaprenyl phosphate <=> UMP + Undecaprenyl-diphospho-N-acetylmuramoyl-L-alanyl-D-glutamyl-meso-2,6-diaminopimeloyl-D-alanyl-D-alanine (R05630, EC 2.7.8.13). Catalysed by phospho-N-acetylmuramoyl-pentapeptide-transferase: mraY.
Undecaprenyl-diphospho-N-acetylmuramoyl-L-alanyl-D-glutamyl-meso-2,6-diaminopimeloyl-D-alanyl-D-alanine => Undecaprenyl-diphospho-N-acetylmuramoyl-(N-acetylglucosamine)-L-alanyl-D-glutamyl-meso-2,6-diaminopimeloyl-D-alanyl-D-alanine. Undecaprenyl-diphospho-N-acetylmuramoyl-L-alanyl-D-glutamyl-meso-2,6-diaminopimeloyl-D-alanyl-D-alanine + UDP-N-acetyl-alpha-D-glucosamine <=> Undecaprenyl-diphospho-N-acetylmuramoyl-(N-acetylglucosamine)-L-alanyl-D-glutamyl-meso-2,6-diaminopimeloyl-D-alanyl-D-alanine + UDP (R05032, EC 2.4.1.227). Catalysed by UDP-N-acetylglucosamine--N-acetylmuramyl-(pentapeptide) pyrophosphoryl-undecaprenol N-acetylglucosamine transferase: murG.
UDP-N-acetyl-3-(1-carboxyvinyl)-D-glucosamine => UDP-N-acetylmuramate. UDP-N-acetylmuramate + NADP+ <=> UDP-N-acetyl-3-(1-carboxyvinyl)-D-glucosamine + NADPH + H+ (R03192, EC 1.3.1.98). Catalysed by UDP-N-acetylmuramate dehydrogenase: murB.
di-trans,poly-cis-Undecaprenyl diphosphate => di-trans,poly-cis-Undecaprenyl phosphate. di-trans,poly-cis-Undecaprenyl diphosphate + H2O <=> di-trans,poly-cis-Undecaprenyl phosphate + Orthophosphate (R05627, EC 3.6.1.27). Catalysed by undecaprenyl-diphosphatase: THO17_31790.

Other genes on the map:
ftsI (THO17_07640): cell division protein FtsI (penicillin-binding protein 3) [K03587; EC 3.4.16.4]
ftsW (THO17_07590): peptidoglycan glycosyltransferase [K03588; EC 2.4.99.28]
mtgA (THO17_21640): peptidoglycan glycosyltransferase [K03814; EC 2.4.99.28]
mrcB (THO17_31600): penicillin-binding protein 1B [K05365; EC 2.4.99.28, 3.4.16.4]
pbpC (THO17_18610): penicillin-binding protein 1C [K05367; EC 2.4.99.28]
mrdA (THO17_10130): penicillin-binding protein 2 [K05515; EC 3.4.16.4]
rodA (THO17_10120): peptidoglycan glycosyltransferase [K05837; EC 2.4.99.28]

Name of this pathway: Peptidoglycan biosynthesis - Marinomonas sp. THO17
KEGG pathway math00550
Class: Metabolism > Glycan biosynthesis and metabolism

Peptidoglycan is a macromolecule made of long aminosugar strands cross-linked by short peptides. It forms the cell wall in bacteria surrounding the cytoplasmic membrane. The glycan strands are typically comprised of repeating N-acetylglucosamine (GlcNAc) and N-acetylmuramic acid (MurNAc) disaccharides. Each MurNAc is linked to a peptide of three to five amino acid residues. Disaccharide subunits are first assembled on the cytoplasmic side of the bacterial membrane on a polyisoprenoid anchor (lipid I and II). Polymerization of disaccharide subunits by transglycosylases and cross-linking of glycan strands by transpeptidases occur on the other side of the membrane. Bacterial cell wall biosynthesis inhibitors form a major class of antibiotics.
